# Carbon metabolism - Candidatus Wolfebacteria bacterium GW2011_GWB1_47_1
KEGG pathway pwo01200
Organism: Candidatus Wolfebacteria bacterium GW2011_GWB1_47_1 (Prokaryotes > Bacteria > Bacteria incertae sedis > Bacteria candidate phyla)
The steps and any description are KEGG's general ones. This genome's genes are matched to them by orthology.
Only part of this genome's gene assignments is listed here.
Class: Pathway map

Glycolysis, core module involving three-carbon compounds (module M00002, complete in this genome)
1) Glycerone phosphate <=> D-Glyceraldehyde 3-phosphate. D-Glyceraldehyde 3-phosphate <=> Glycerone phosphate (R01015, EC 5.3.1.1). Catalysed by triosephosphate isomerase (TIM): UX70_C0001G0884.
2) D-Glyceraldehyde 3-phosphate <=> 3-Phospho-D-glyceroyl phosphate. D-Glyceraldehyde 3-phosphate + Orthophosphate + NAD+ <=> 3-Phospho-D-glyceroyl phosphate + NADH + H+ (R01061, EC 1.2.1.12). Catalysed by glyceraldehyde 3-phosphate dehydrogenase (phosphorylating): UX70_C0001G0140.
3) 3-Phospho-D-glyceroyl phosphate <=> 3-Phospho-D-glycerate. ATP + 3-Phospho-D-glycerate <=> ADP + 3-Phospho-D-glyceroyl phosphate (R01512, EC 2.7.2.3). Catalysed by phosphoglycerate kinase: UX70_C0001G0386.
4) 3-Phospho-D-glycerate <=> 2-Phospho-D-glycerate. 2-Phospho-D-glycerate <=> 3-Phospho-D-glycerate (R01518, EC 5.4.2.12). Catalysed by 2,3-bisphosphoglycerate-independent phosphoglycerate mutase: gpmI (UX70_C0001G0071).
5) 2-Phospho-D-glycerate <=> Phosphoenolpyruvate. 2-Phospho-D-glycerate <=> Phosphoenolpyruvate + H2O (R00658, EC 4.2.1.11). Catalysed by enolase 1/2/3: UX70_C0001G0358.
6) Phosphoenolpyruvate => Pyruvate. ATP + Pyruvate <=> ADP + Phosphoenolpyruvate (R00200, EC 2.7.1.40). Catalysed by pyruvate kinase: UX70_C0001G1013.

Reductive pentose phosphate cycle (Calvin cycle) (module M00165, partly present)
1) CO2 + D-Ribulose 1,5-bisphosphate => 3-Phospho-D-glycerate. Reaction R00024.
2) 3-Phospho-D-glycerate <=> 3-Phospho-D-glyceroyl phosphate. Reaction R01512 (UX70_C0001G0386), as in step 3 of module M00002.
3) 3-Phospho-D-glyceroyl phosphate <=> D-Glyceraldehyde 3-phosphate. Reaction R01061 (UX70_C0001G0140), as in step 2 of module M00002.
4) D-Glyceraldehyde 3-phosphate <=> Glycerone phosphate. Reaction R01015 (UX70_C0001G0884), as in step 1 of module M00002.
5) D-Glyceraldehyde 3-phosphate + Glycerone phosphate <=> D-Fructose 1,6-bisphosphate. D-Fructose 1,6-bisphosphate <=> Glycerone phosphate + D-Glyceraldehyde 3-phosphate (R01068, EC 4.1.2.13). Catalysed by fructose-bisphosphate aldolase, class II: UX70_C0001G0011.
6) D-Fructose 1,6-bisphosphate => D-Fructose 6-phosphate. Reaction R00762.
7) D-Fructose 6-phosphate + D-Glyceraldehyde 3-phosphate <=> D-Erythrose 4-phosphate + D-Xylulose 5-phosphate (R01067, EC 2.2.1.1). Catalysed by transketolase: tktB (UX70_C0001G0122), UX70_C0001G0335.
8) D-Erythrose 4-phosphate + Glycerone phosphate => Sedoheptulose 1,7-bisphosphate. Sedoheptulose 1,7-bisphosphate <=> Glycerone phosphate + D-Erythrose 4-phosphate (R01829, EC 4.1.2.13). Catalysed by fructose-bisphosphate aldolase, class II: UX70_C0001G0011.
9) From the product of step 7: D-Erythrose 4-phosphate + D-Fructose 6-phosphate <=> Sedoheptulose 7-phosphate + D-Glyceraldehyde 3-phosphate. Reaction R08575.
10) From the product of step 8: Sedoheptulose 1,7-bisphosphate => Sedoheptulose 7-phosphate. Reaction R01845.
11) Sedoheptulose 7-phosphate + D-Glyceraldehyde 3-phosphate <=> D-Ribose 5-phosphate + D-Xylulose 5-phosphate (R01641, EC 2.2.1.1). Catalysed by transketolase: tktB, UX70_C0001G0335.
12) D-Ribose 5-phosphate <=> D-Ribulose 5-phosphate (R01056, EC 5.3.1.6). Catalysed by ribose 5-phosphate isomerase B: UX70_C0001G0139.
13) From the product of step 11: D-Xylulose 5-phosphate <=> D-Ribulose 5-phosphate. D-Ribulose 5-phosphate <=> D-Xylulose 5-phosphate (R01529, EC 5.1.3.1). Catalysed by ribulose-phosphate 3-epimerase: UX70_C0001G0994.
14) D-Ribulose 5-phosphate => D-Ribulose 1,5-bisphosphate. Reaction R01523.

Further reactions
Pyruvate => Phosphoenolpyruvate. ATP + Pyruvate + H2O <=> AMP + Phosphoenolpyruvate + Orthophosphate (R00199, EC 2.7.9.2). Catalysed by pyruvate, water dikinase: UX70_C0001G0558.
alpha-D-Glucose 6-phosphate <=> D-Fructose 6-phosphate (R13199, EC 5.3.1.9). Catalysed by glucose-6-phosphate isomerase, archaeal: UX70_C0001G0134.
D-Glycerate => 2-Phospho-D-glycerate. D-Glycerate + ATP <=> 2-Phospho-D-glycerate + ADP (R08572, EC 2.7.1.165). Catalysed by glycerate 2-kinase: UX70_C0001G1028.
10-Formyltetrahydrofolate => 5,10-Methenyltetrahydrofolate. 5,10-Methenyltetrahydrofolate + H2O <=> 10-Formyltetrahydrofolate + H+ (R01655, EC 3.5.4.9). Catalysed by methylenetetrahydrofolate dehydrogenase (NADP+) / methenyltetrahydrofolate cyclohydrolase: folD (UX70_C0001G0042).
5,10-Methenyltetrahydrofolate => 5,10-Methylenetetrahydrofolate. 5,10-Methylenetetrahydrofolate + NADP+ <=> 5,10-Methenyltetrahydrofolate + NADPH (R01220, EC 1.5.1.5). Catalysed by methylenetetrahydrofolate dehydrogenase (NADP+) / methenyltetrahydrofolate cyclohydrolase: folD.
D-Ribose 5-phosphate <=> 5-Phospho-alpha-D-ribose 1-diphosphate. ATP + D-Ribose 5-phosphate <=> AMP + 5-Phospho-alpha-D-ribose 1-diphosphate (R01049, EC 2.7.6.1). Catalysed by ribose-phosphate pyrophosphokinase: UX70_C0001G0742.
alpha-D-Glucose 6-phosphate <=> beta-D-Fructose 6-phosphate (R02740, EC 5.3.1.9). Catalysed by glucose-6-phosphate isomerase, archaeal: UX70_C0001G0134.

Modules complete in this genome
Glycolysis, core module involving three-carbon compounds (M00002)
PRPP biosynthesis, ribose-5P => PRPP (M00005)
